Peptidoglycan biosynthesis - Thermosynechococcus sp. CL-1
KEGG pathway thec00550
Organism: Thermosynechococcus sp. CL-1 (Prokaryotes > Bacteria > Cyanobacteriota > Thermosynechococcus)
Genes are placed on KEGG's reference pathway by orthology. The organism may not use every step.
Only part of this genome's gene assignments is listed here.
Class: Metabolism > Glycan biosynthesis and metabolism

[Reactions]
* UDP-N-acetyl-alpha-D-glucosamine => UDP-N-acetyl-3-(1-carboxyvinyl)-D-glucosamine. Phosphoenolpyruvate + UDP-N-acetyl-alpha-D-glucosamine <=> UDP-N-acetyl-3-(1-carboxyvinyl)-D-glucosamine + Orthophosphate (R00660, EC 2.5.1.7). Catalysed by UDP-N-acetylglucosamine 1-carboxyvinyltransferase: murA (FFX45_02130).
* UDP-N-acetyl-3-(1-carboxyvinyl)-D-glucosamine => UDP-N-acetylmuramate. UDP-N-acetylmuramate + NAD+ <=> UDP-N-acetyl-3-(1-carboxyvinyl)-D-glucosamine + NADH + H+ (R03191, EC 1.3.1.98). Catalysed by UDP-N-acetylmuramate dehydrogenase: murB (FFX45_11105).
* MurAc(oyl-L-Ala-D-gamma-Glu-L-Lys-D-Ala-D-Ala)-diphospho-undecaprenol => Undecaprenyl-diphospho-N-acetylmuramoyl-(N-acetylglucosamine)-L-alanyl-gamma-D-glutamyl-L-lysyl-D-alanyl-D-alanine. MurAc(oyl-L-Ala-D-gamma-Glu-L-Lys-D-Ala-D-Ala)-diphospho-undecaprenol + UDP-N-acetyl-alpha-D-glucosamine <=> Undecaprenyl-diphospho-N-acetylmuramoyl-(N-acetylglucosamine)-L-alanyl-gamma-D-glutamyl-L-lysyl-D-alanyl-D-alanine + UDP (R05662, EC 2.4.1.227). Catalysed by UDP-N-acetylglucosamine--N-acetylmuramyl-(pentapeptide) pyrophosphoryl-undecaprenol N-acetylglucosamine transferase: murG (FFX45_07565).
* Undecaprenyl-diphospho-N-acetylmuramoyl-L-alanyl-D-glutamyl-meso-2,6-diaminopimeloyl-D-alanyl-D-alanine => Undecaprenyl-diphospho-N-acetylmuramoyl-(N-acetylglucosamine)-L-alanyl-D-glutamyl-meso-2,6-diaminopimeloyl-D-alanyl-D-alanine. Undecaprenyl-diphospho-N-acetylmuramoyl-L-alanyl-D-glutamyl-meso-2,6-diaminopimeloyl-D-alanyl-D-alanine + UDP-N-acetyl-alpha-D-glucosamine <=> Undecaprenyl-diphospho-N-acetylmuramoyl-(N-acetylglucosamine)-L-alanyl-D-glutamyl-meso-2,6-diaminopimeloyl-D-alanyl-D-alanine + UDP (R05032, EC 2.4.1.227). Catalysed by UDP-N-acetylglucosamine--N-acetylmuramyl-(pentapeptide) pyrophosphoryl-undecaprenol N-acetylglucosamine transferase: murG.
* UDP-N-acetyl-3-(1-carboxyvinyl)-D-glucosamine => UDP-N-acetylmuramate. UDP-N-acetylmuramate + NADP+ <=> UDP-N-acetyl-3-(1-carboxyvinyl)-D-glucosamine + NADPH + H+ (R03192, EC 1.3.1.98). Catalysed by UDP-N-acetylmuramate dehydrogenase: murB.
* trans,trans-Farnesyl diphosphate => di-trans,poly-cis-Undecaprenyl diphosphate. trans,trans-Farnesyl diphosphate + 8 Isopentenyl diphosphate <=> di-trans,poly-cis-Undecaprenyl diphosphate + 8 Diphosphate (R06447, EC 2.5.1.31). Catalysed by undecaprenyl diphosphate synthase: uppS (FFX45_07335).

[Other genes on the map]
* mrdA (FFX45_10960): penicillin-binding protein 2 [K05515; EC 3.4.16.4]
* rodA (FFX45_01815): peptidoglycan glycosyltransferase [K05837; EC 2.4.99.28]
* rodA (FFX45_05870): peptidoglycan glycosyltransferase [K05837; EC 2.4.99.28]
